Cofactor and Prosthetic Group Metabolism in an organism or community that the file does not name
Subsystem of ML_bin_33_pep (JianfengLiu1/Biohydrogen_GEMs_iMeta), a genome-scale metabolic model of an organism or community that the file does not name. It holds 15 reactions and 7 genes.
The model file names no subsystems; reactions are grouped by the subsystem or pathway that their identifiers have in BiGG, VMH, KEGG or MetaCyc, so a group may be only a fragment of its pathway.

reaction | equation | compartment | EC | gene rule | PMID
CDPMEK_1: 4-(cytidine 5'-diphospho)-2-C-methyl-D-erythritol kinase | 4-(cytidine 5'-diphospho)-2-C-methyl-D-erythritol + ATP => 2-phospho-4-(cytidine 5'-diphospho)-2-C-methyl-D-erythritol + ADP + H+ | cytosol | - | - | -
GTPDPK_1: ATP:GTP 3'-diphosphotransferase | ATP + GTP => AMP + Guanosine 3'-diphosphate 5'-triphosphate + H+ | cytosol | 2.7.6.5 | ML_bin_33_GM000607 | -
NP1_1: Nucleotide phosphatase | Nicotinate D-ribonucleoside + Phosphate <=> Nicotinate + Alpha-D-Ribose 1-phosphate + H+ | cytosol | - | - | -
RBFSa_1: Riboflavin synthase | 4-(1-D-Ribitylamino)-5-aminouracil + 3,4-dihydroxy-2-butanone 4-phosphate => 6,7-Dimethyl-8-(1-D-ribityl)lumazine + 2 H2O + Phosphate | cytosol | - | ML_bin_33_GM000981 | -
SMIA1: Staphyloferrin A Mediated Iron Acquisition | Fe2+ + Staphyloferrin A <=> Iron bound extracellular staphyloferrin A | extracellular space | - | ML_bin_33_GM001127 | -
SMIB1: Staphyloferrin B Mediated Iron Acquisition | Fe2+ + Staphyloferrin B <=> Iron bound extracellular staphyloferrin B | extracellular space | - | ML_bin_33_GM001127 | -
THIORDXi: Hydrogen peroxide reductase (thioredoxin) | Hydrogen peroxide + Reduced thioredoxin => 2 H2O + Oxidized thioredoxin | cytosol | 1.11.1.15, 1.11.1.16 | ML_bin_33_GM001974 | -
PANTS_1: Pantothenate synthase | Beta-Alanine + ATP + (R)-Pantoate => (R)-Pantothenate + AMP + Diphosphate | cytosol | - | - | -
PNTK_1: Pantothenate kinase | ATP + (R)-Pantothenate => D-4'-Phosphopantothenate + ADP | cytosol | - | - | -
THZPSN_1: Thiazole phosphate synthesis | ATP + L-Cysteine + 1-deoxy-D-xylulose 5-phosphate + L-Tyrosine => 4-Hydroxy-benzyl alcohol + 4-Methyl-5-(2-phosphoethyl)-thiazole + L-Alanine + AMP + CO2 + H2O + Diphosphate | cytosol | - | - | -
GCCa_1: Glycine-cleavage complex | GcvH N6-(lipoyl)lysine + Glycine + H+ => CO2 + S-Aminomethyldihydrolipoylprotein (gcvH) | cytosol | - | ML_bin_33_GM001154 | -
GCCb_1: Glycine cleavage complex | S-Aminomethyldihydrolipoylprotein (gcvH) + 5,6,7,8-Tetrahydrofolate => Dihydrolipolprotein (gcvH) + 5,10-Methylenetetrahydrofolate + Ammonium | cytosol | - | ML_bin_33_GM001154 and ML_bin_33_GM001456 | -
GCCc_1: Glycine-cleavage complex | Dihydrolipolprotein (gcvH) + NAD+ <=> GcvH N6-(lipoyl)lysine + H+ + NADH | cytosol | - | ML_bin_33_GM001154 | -
GCVHADPr: GcvH-L complex ADP ribosylation | N-Lipoyl gcvh-L protein + NAD+ => N-Lipoyl ADP-ribose gcvh-L protein + Nicotinamide | cytosol | - | - | -
GCVHRADPr: GcvH-L complex reverse ADP ribosylation | N-Lipoyl ADP-ribose gcvh-L protein + H2O => ADPribose + N-Lipoyl gcvh-L protein + H+ | cytosol | - | ML_bin_33_GM000623 | -